Thiamine metabolism in Klebsiella pneumoniae PR04
Subsystem of AGORA2 Klebsiella pneumoniae PR04, a genome-scale metabolic model of Klebsiella pneumoniae PR04, version 2.01. It holds 15 reactions and 22 genes.
Reactions are grouped by the subsystem they have in other AGORA2 strains.

reaction | equation | compartment | EC | gene rule | PMID
AHMMPS: 4-amino-5-hydroxymethyl-2-methylpyrimidine synthetase | 5-amino-1-(5-phospho-D-ribosyl)imidazole + Water => 4-Amino-5-hydroxymethyl-2-methylpyrimidine + glycolaldehyde + 0.5 O2 + hydrogenphosphate | cytoplasm | - | G421_RS22580 | -
HMPK1: hydroxymethylpyrimidine kinase (ATP) | 4-Amino-5-hydroxymethyl-2-methylpyrimidine + ATP => 4-Amino-2-methyl-5-phosphomethylpyrimidine + ADP + proton | cytoplasm | 2.7.1.49 | G421_RS06835 | -
PMPK: phosphomethylpyrimidine kinase | 4-Amino-2-methyl-5-phosphomethylpyrimidine + ATP => 2-Methyl-4-amino-5-hydroxymethylpyrimidine diphosphate + ADP | cytoplasm | 2.7.4.7 | 1279040.3.1338_18.peg | -
TMPPP: thiamine-phosphate diphosphorylase | 2-Methyl-4-amino-5-hydroxymethylpyrimidine diphosphate + 4-Methyl-5-(2-phosphoethyl)-thiazole + proton => Diphosphate + Thiamin monophosphate | cytoplasm | 2.5.1.3 | G421_RS22575 | -
THMP: Thiamin Phosphatase | Water + Thiamin monophosphate => hydrogenphosphate + Thiamin | cytoplasm | 3.1.3.1, 3.1.3.100, 3.1.3.2 | WP_002911505.1 | -
TMK: thiamine kinase | ATP + Thiamin => ADP + proton + Thiamin monophosphate | cytoplasm | 2.7.1.89 | WP_038807893.1 | -
TMPK: thiamine-phosphate kinase | ATP + Thiamin monophosphate => ADP + Thiamine diphosphate | cytoplasm | 2.7.4.16 | G421_RS04165 or WP_004144652.1 | -
TMPPP_1: Thiamine-phosphate diphosphorylase | 2-Methyl-4-amino-5-hydroxymethylpyrimidine diphosphate + 4-Methyl-5-[2-(phosphonooxy)ethyl]-1,3-thiazole-2-carboxylate + 2 proton <=> Carbon dioxide + Diphosphate + Thiamin monophosphate | cytoplasm | - | 1279040.3.4411_5.peg | -
TMN: thiaminase | Water + Thiamin => 4-Amino-5-hydroxymethyl-2-methylpyrimidine + 4-Methyl-5-(2-hydroxyethyl)-thiazole + proton | cytoplasm | 3.5.99.2 | G421_RS14835 or WP_021313048.1 or WP_002894749.1 | -
HETZK: hydroxyethylthiazole kinase | 4-Methyl-5-(2-hydroxyethyl)-thiazole + ATP => 4-Methyl-5-(2-phosphoethyl)-thiazole + ADP + proton | cytoplasm | 2.7.1.50 | WP_012541053.1 or G421_RS06840 | -
AMPMS2: 4-amino-2-methyl-5-phosphomethylpyrimidine synthetase | 5-amino-1-(5-phospho-D-ribosyl)imidazole + Water + Nicotinamide adenine dinucleotide => 4-Amino-2-methyl-5-phosphomethylpyrimidine + 2 Formate + 3 proton + Nicotinamide adenine dinucleotide - reduced | cytoplasm | - | - | -
AMPMS3: 4-amino-2-methyl-5-phosphomethylpyrimidine synthetase | 5-amino-1-(5-phospho-D-ribosyl)imidazole + S-Adenosyl-L-methionine => 4-Amino-2-methyl-5-phosphomethylpyrimidine + carbon monoxide + 5-Deoxyadenosine + Formate + 2 proton + L-methionine | cytoplasm | - | 1279040.3.4412_16.peg | -
THII: tRNA uracil 4-sulfurtransferase | Adenylyl-[ThiS protein] + S-sulfanylcysteine-[IscS protein] + Nicotinamide adenine dinucleotide phosphate - reduced <=> AMP + HS-[IscS protein] + Nicotinamide adenine dinucleotide phosphate + Thiocarboxy-[ThiS protein] | cytoplasm | - | 1279040.3.798_21.peg | -
DXYTST: Thiazole synthase | 1-deoxy-D-xylulose 5-phosphate + Iminoglycine + Thiocarboxy-[ThiS protein] <=> 2-[(2R,5Z)-2-Carboxy-4-methylthiazol-5(2H)-ylidene]ethyl phosphate + 2 Water + proton + [ThiS protein] | cytoplasm | - | 1279040.3.4408.peg | -
THZPSN: thiazole phosphate synthesis | ATP + L-cysteine + 1-deoxy-D-xylulose 5-phosphate + L-tyrosine => 4-Hydroxy-benzyl alcohol + 4-Methyl-5-(2-phosphoethyl)-thiazole + L-alanine + AMP + Carbon dioxide + Water + proton + Diphosphate | cytoplasm | - | (WP_002884183.1 or G421_RS22565) and G421_RS22570 and unknown gene and WP_023316988.1 and G421_RS22560 and unknown gene | -